P_capillosus (behzadk/ParaGEM): Energy Metabolism
Organism: an organism or community that the file does not name
5 reactions and 5 genes.
The model file names no subsystems; reactions are grouped by the subsystem or pathway that their identifiers have in BiGG, VMH, KEGG or MetaCyc, so a group may be only a fragment of its pathway.

1. Quinon:iron(III) oxidoreductase (FERIRDe)
   2 Fe3+ [extracellular space] + Ubiquinol [cytosol] → 2 Fe2+ [extracellular space] + 2 H+ [extracellular space] + Ubiquinone [cytosol]

2. NADH dehydrogenase (NADHDH)
   3 H+ [cytosol] + NADH [cytosol] + Ubiquinone [cytosol] → NAD+ [cytosol] + 2 H+ [extracellular space] + Ubiquinol [cytosol]
   Genes: EDM99349_1 or EDM99350_1 or EDM99353_1

3. Rubredoxin oxidoreductase (RDXR)
   NADH + 2 Rubredoxin oxidized → H+ + NAD+ + 2 Rubredoxin reduced  (cytosol)
   Genes: EDM99414_1 and EDM99661_1

4. Ferredoxin NADH linked hydrogenase (HYDFDN)
   3 H+ + NADH + Ferredoxin (reduced form 4:2) → 2 H2 + NAD+ + Ferredoxin (oxidized form 4:2)  (cytosol)
   Genes: EDM99349_1 and EDM99350_1 and EDM99353_1

5. Ferredoxin NADPH linked hydrogenase (HYDFDN2r)
   2 H2 + NADP+ + Ferredoxin (oxidized form 4:2) ⇌ 3 H+ + NADPH + Ferredoxin (reduced form 4:2)  (cytosol)
   Genes: EDM99349_1 and EDM99350_1 and EDM99353_1